# Degradation of flavonoids - Erwinia amylovora CFBP1430
KEGG pathway eam00946
Organism: Erwinia amylovora CFBP1430 (Prokaryotes > Bacteria > Enterobacteria > Erwinia)
Derived from the reference map by orthology, which does not show that the pathway is active here.
Class: Metabolism > Biosynthesis of other secondary metabolites

Flavonoids are polyphenolic compounds with the C6-C3-C6 skeleton structure. Natural flavonoids, including their O-glycoside and C-glycoside forms, are synthesized as plant secondary metabolites and thus ubiquitously found in foods of plant origin. Because of the potential health benefits of dietary flavonoids, there has been much interest in characterizing the involvement of gut microbiome and identifying key metabolites and their interactions. For example, equol metabolized from soy products is known to have estrogenic activity.

## Reactions
Daidzin => Daidzein. Daidzin + H2O <=> Daidzein + beta-D-Glucose (R13051, EC 3.2.1.21). Catalysed by beta-glucosidase: bglX3 (EAMY_1236).
Genistin => Genistein. Genistin + H2O <=> Genistein + beta-D-Glucose (R13052, EC 3.2.1.21). Catalysed by beta-glucosidase: bglX3.
Isoquercitrin => Quercetin. Isoquercitrin + H2O <=> Quercetin + beta-D-Glucose (R13065, EC 3.2.1.21). Catalysed by beta-glucosidase: bglX3.
Naringenin 7-O-beta-D-glucoside => Naringenin. Naringenin 7-O-beta-D-glucoside + H2O <=> Naringenin + beta-D-Glucose (R13081, EC 3.2.1.21). Catalysed by beta-glucosidase: bglX3.
